Tryptophan metabolism in Helicobacter pylori Hp P 13
Subsystem of AGORA2 Helicobacter pylori Hp P 13, a genome-scale metabolic model of Helicobacter pylori Hp P 13, version 2.01. It holds 12 reactions and 19 genes.
Reactions are grouped by the subsystem they have in other AGORA2 strains.

1. Acetyl Coenzyme A C-Acetyltransferase (ACACT1r), EC 2.3.1.9
   2 Acetyl-CoA <=> Acetoacetyl-CoA + CoA  (cytoplasm)
   Genes: DV49_RS07385 or WP_001006831.1 or DV49_RS07385

2. anthranilate synthase (ANS), EC 4.1.3.27
   chorismate + L-glutamine => anthranilate + L-glutamate + H+ + Pyruvate  (cytoplasm)
   Genes: 992079.3.1512_2.peg or 992079.3.1513_1.peg

3. anthranilate phosphoribosyltransferase (ANPRT), EC 2.4.2.18
   anthranilate + 5-Phospho-alpha-D-ribose 1-diphosphate => Diphosphate + N-(5-Phospho-D-ribosyl)anthranilate  (cytoplasm)
   Genes: 992079.3.1511_5.peg

4. phosphoribosylanthranilate isomerase (PRAI), EC 5.3.1.24
   N-(5-Phospho-D-ribosyl)anthranilate <=> 1-(2-Carboxyphenylamino)-1-deoxy-D-ribulose 5-phosphate  (cytoplasm)
   Genes: 992079.3.1510_9_6.peg

5. indole-3-glycerol-phosphate synthase (IGPS), EC 4.1.1.48
   1-(2-Carboxyphenylamino)-1-deoxy-D-ribulose 5-phosphate + H+ => C-(3-Indolyl)-glycerol 3-phosphate + CO2 + H2O  (cytoplasm)
   Genes: 992079.3.1510_9_6.peg

6. tryptophan synthase (indoleglycerol phosphate) (TRPS1), EC 4.2.1.20
   C-(3-Indolyl)-glycerol 3-phosphate + L-serine => Glyceraldehyde 3-phosphate + H2O + L-tryptophan  (cytoplasm)
   Genes: 992079.3.1508_10.peg or 992079.3.1509_11.peg

7. (1S,2R)-1-C-(indol-3-yl)glycerol 3-phosphate (TRPS3r), EC 4.2.1.20
   C-(3-Indolyl)-glycerol 3-phosphate <=> Glyceraldehyde 3-phosphate + Indole  (cytoplasm)
   Genes: (DV49_RS09875 and DV49_RS09880) or DV49_RS04250

8. tryptophan synthase (indole) (TRPS2), EC 4.2.1.122, 4.2.1.20
   Indole + L-serine => H2O + L-tryptophan  (cytoplasm)
   Genes: (DV49_RS09875 and DV49_RS09880) or DV49_RS04250

9. anthranilate synthase 2 (ANS2), EC 4.1.3.27
   chorismate + Ammonium => anthranilate + H2O + H+ + Pyruvate  (cytoplasm)
   Genes: DV49_RS09895 and DV49_RS09900

10. 5-(2-Formylethyl)-4,6-dihydroxypicolinate: NADP+ Oxidoreductase (FEDHPNTOR)
   5-(beta-Formylethyl)-4,6-dihydroxypicolinate + H2O + NADP+ <=> 5-(beta-Carboxyethyl)-4,6-dihydroxypicolinate + 2 H+ + NADPH  (cytoplasm)
   Genes: DV49_RS09400 or WP_000860971.1

11. 5-(2-Formylethyl)-4,6-dihydroxypicolinate: NAD+ Oxidoreductase (FEDHPOR)
   5-(beta-Formylethyl)-4,6-dihydroxypicolinate + H2O + NAD+ <=> 5-(beta-Carboxyethyl)-4,6-dihydroxypicolinate + 2 H+ + NADH  (cytoplasm)
   Genes: WP_000860971.1 or DV49_RS09400

12. Catalase (HMR_4227), EC 1.11.1.6
   2 3-hydroxyanthranilate + 4 O2 => Cinnavalininate + 2 Hydrogen peroxide + 4 H+ + 2 superoxide  (cytoplasm)
   Genes: DV49_RS08235 or WP_000719608.1 or WP_000247378.1 or DV49_RS05720